Folate metabolism in Escherichia coli 96 0932
Subsystem of AGORA2 Escherichia coli 96 0932, a genome-scale metabolic model of Escherichia coli 96 0932, version 2.01. It holds 29 reactions and 32 genes.

reaction | equation | compartment | EC | gene rule | PMID
ADCS: 4-amino-4-deoxychorismate synthase | chorismate + L-glutamine → 4-amino-4-deoxychorismate + L-glutamate | cytosol | 2.6.1.85 | 1005413.3.2429_22.peg or 1005413.3.4201_21.peg | -
ADCL: 4-aminobenzoate synthase | 4-amino-4-deoxychorismate → 4-Aminobenzoate + H+ + Pyruvate | cytosol | 4.1.3.38 | 1005413.3.1555.peg | -
DHPS: dihydropteroate synthase | 2-Amino-4-hydroxy-6-hydroxymethyl-7,8-dihydropteridine + 4-Aminobenzoate → Dihydropteroate + H2O | cytosol | 2.5.1.15 | (EC960932_RS05690 or WP_000764731.1) or WP_000445231.1 | -
DHFS: dihydrofolate synthase | ATP + Dihydropteroate + L-glutamate → ADP + 7,8-Dihydrofolate + H+ + phosphate | cytosol | 6.3.2.12 | 1005413.3.3147_11_19.peg | -
DHFOR2: dihydrofolate reductase | 7,8-Dihydrofolate + NADP+ ⇌ Folate + NADPH | cytosol | 1.5.1.3 | EC960932_RS14115 or (WP_000624372.1 or EC960932_RS23185) | -
DHFR: Dihydrofolate Reductase | 7,8-Dihydrofolate + H+ + NADPH ⇌ NADP+ + 5,6,7,8-Tetrahydrofolate | cytosol | 1.5.1.3 | 1005413.3.273_12.peg | -
5MTHFGLUNFT: 5-Formyltetrahydrofolate:L-glutamate N-formiminotransferase | 5-formyltetrahydrofolate(2-) + L-glutamate ⇌ H+ + N-Formyl-L-glutamate + 5,6,7,8-Tetrahydrofolate | cytosol | - | WP_000004459.1 or EC960932_RS05225 | -
FPGS_tm: TetrahydrofolateL-glutamate gamma-ligase (ADP-forming) | ATP + L-glutamate + 5,6,7,8-Tetrahydrofolate → ADP + H+ + phosphate + Tetrahydrofolyl-[Glu](2) | cytosol | 6.3.2.17 | 1005413.3.3147_11_19.peg | -
GLUFORT: Glutamate formiminotransferase (EC 2.1.2.5) @ Glutamate formyltransferase | 5-Formiminotetrahydrofolate + L-glutamate ⇌ N-Formimidoyl-L-glutamate + H+ + 5,6,7,8-Tetrahydrofolate | cytosol | 2.1.2.5 | EC960932_RS05225 or WP_000004459.1 | -
GLYCL: Glycine Cleavage System | Glycine + NAD+ + 5,6,7,8-Tetrahydrofolate → CO2 + 5,10-Methylenetetrahydrofolate + NADH + Ammonium | cytosol | 2.1.2.10 | WP_001028618.1 or EC960932_RS08955 | -
METFR: methylenetetrahydrofolate reductase NADPH2 | 5-Methyltetrahydrofolate + NADP+ ⇌ 2 H+ + 5,10-Methylenetetrahydrofolate + NADPH | cytosol | 1.5.1.20 | EC960932_RS01755 or WP_001008791.1 | -
MTHFD: Methylenetetrahydrofolate Dehydrogenase (NADP) | 5,10-Methylenetetrahydrofolate + NADP+ ⇌ 5,10-Methenyltetrahydrofolate + NADPH | cytosol | 1.5.1.5 | EC960932_RS20430 and EC960932_RS20430 | -
FOMETR: aminomethyltransferase | 5-formyltetrahydrofolate(2-) + H+ ⇌ H2O + 5,10-Methenyltetrahydrofolate | cytosol | - | WP_001028618.1 or EC960932_RS08955 | -
MTHFC: Methenyltetrahydrofolate Cyclohydrolase | H2O + 5,10-Methenyltetrahydrofolate ⇌ 10-Formyltetrahydrofolate + H+ | cytosol | 3.5.4.9 | EC960932_RS20430 and EC960932_RS20430 | -
FPGS7: Folylpolyglutamate Synthetase (10Fthf) | 10-Formyltetrahydrofolate + ATP + 4 L-glutamate → 10-formyltetrahydrofolate-[Glu](5) + ADP + 3 H2O + H+ + phosphate | cytosol | 6.3.2.17 | EC960932_RS09785 and EC960932_RS09785 | -
FTHFD: formyltetrahydrofolate deformylase | 10-Formyltetrahydrofolate + H2O → Formate + H+ + 5,6,7,8-Tetrahydrofolate | cytosol | 3.5.1.10 | WP_000555853.1 or EC960932_RS16195 | -
THFHL: rxn03005 | N2-Formyl-N1-(5-phospho-D-ribosyl)glycinamide + 2 H+ + 5,6,7,8-Tetrahydrofolate ⇌ N1-(5-Phospho-D-ribosyl)glycinamide + H2O + 5,10-Methenyltetrahydrofolate | cytosol | - | WP_001028618.1 or EC960932_RS08955 | -
FOLD3: dihydropteroate synthase | 2-Amino-4-hydroxy-6-hydroxymethyl-7,8-dihydropteridine diphosphate + 4-Aminobenzoate → Dihydropteroate + Diphosphate | cytosol | 2.5.1.15 | 1005413.3.4043.peg | -
AKP1: alkaline phosphatase (Dihydroneopterin) | 7,8-dihydroneopterin 3-triphosphate(4-) + 3 H2O → Dihydroneopterin + 2 H+ + 3 phosphate | cytosol | 3.1.3.1 | EC960932_RS21195 or WP_001301493.1 | -
DHNPA: dihydroneopterin aldolase | Dihydroneopterin → 2-Amino-4-hydroxy-6-hydroxymethyl-7,8-dihydropteridine + glycolaldehyde | cytosol | 4.1.2.25 | 1005413.3.3921_7.peg | -
HPPK: 2-amino-4-hydroxy-6-hydroxymethyldihydropteridine diphosphokinase | 2-Amino-4-hydroxy-6-hydroxymethyl-7,8-dihydropteridine + ATP → 2-Amino-4-hydroxy-6-hydroxymethyl-7,8-dihydropteridine diphosphate + AMP + H+ | cytosol | 2.7.6.3 | 1005413.3.369.peg | -
DAPMDH: Meso-diaminopimelate D-dehydrogenase | meso-2,6-Diaminoheptanedioate + H2O + NADP+ ⇌ H+ + L-2-Amino-6-oxopimelate + NADPH + Ammonium | cytosol | 1.4.1.16 | 1005413.3.3667.peg | -
DNTPPA: Dihydroneopterin triphosphate pyrophosphatase | 7,8-dihydroneopterin 3-triphosphate(4-) + H2O → Dihydroneopterin monophosphate + H+ + Diphosphate | cytosol | 3.6.1.- | - | -
DNMPPA: Dihydroneopterin monophosphate dephosphorylase | Dihydroneopterin monophosphate + H2O → Dihydroneopterin + phosphate | cytosol | 3.6.1.- | - | -
FTHFCL: 5-Formethyltetrahydrofolate Cyclo-Ligase | 5-formyltetrahydrofolate(2-) + ATP → ADP + 5,10-Methenyltetrahydrofolate + phosphate | cytosol | 6.3.3.2 | WP_000192748.1 or EC960932_RS06990 | -
r0120: GTP 7, 8-8, 9-Dihydrolase | GTP + H2O → Formamidopyrimidine nucleoside triphosphate | cytosol | 3.5.4.16 | EC960932_RS10545 or (EC960932_RS03090 or WP_001065705.1) | -
r0775: Formamidopyrimidine Nucleoside Triphosphate 7, 8-8, 9-Dihydrolase | Formamidopyrimidine nucleoside triphosphate + H2O → 2,5-Diaminopyrimidine nucleoside triphosphate + Formate + H+ | cytosol | 3.5.4.16 | EC960932_RS10545 or (EC960932_RS03090 or WP_001065705.1) | -
r0777: GTP 7, 8-8, 9-Dihydrolase | 2,5-Diaminopyrimidine nucleoside triphosphate → 2,5-Diamino-6-(5-triphosphoryl-3,4-trihydroxy-2-oxopentyl)- amino-4-oxopyrimidine | cytosol | 3.5.4.16 | EC960932_RS10545 or (EC960932_RS03090 or WP_001065705.1) | -
r0708: 2-Amino-4-Hydroxy-6- (Erythro-1, 2, 3-Trihydroxypropyl) Dihydropteridine Triphosphate 7, 8-8, 9-Dihydrolase | 7,8-dihydroneopterin 3-triphosphate(4-) + H2O → 2,5-Diamino-6-(5-triphosphoryl-3,4-trihydroxy-2-oxopentyl)- amino-4-oxopyrimidine | cytosol | 3.5.4.16 | EC960932_RS10545 or (EC960932_RS03090 or WP_001065705.1) | -